Fatty acid biosynthesis in Zea mays
Subsystem of Evidenced-Zma-Model_SEED_model (cropsinsilico/tissue-specific-FBA-models), a genome-scale metabolic model of Zea mays. It holds 57 reactions and 61 genes.
The model file names no subsystems; reactions are grouped by the subsystem or pathway that their identifiers have in BiGG, VMH, KEGG or MetaCyc, so a group may be only a fragment of its pathway.

1. Palmitate:CoA ligase (AMP-forming) (rxn00947_c0), EC 6.2.1.3
   ATP + Palmitate + CoA -> Palmitoyl-CoA + PPi + AMP + H+  (cytosol_0)
   Genes: GRMZM2G117064_T01.CDS or GRMZM2G101875_T01.CDS or GRMZM2G118286_T01.CDS or GRMZM2G101875_T02.CDS or GRMZM2G059381_T03.CDS or GRMZM2G059381_T01.CDS or GRMZM2G176546_T01.CDS or GRMZM2G104847_T01.CDS or GRMZM2G152127_T01.CDS or GRMZM2G002614_T01.CDS or GRMZM2G079236_T02.CDS or GRMZM2G104847_T02.CDS or GRMZM5G840955_T01.CDS or GRMZM2G101875_T03.CDS or GRMZM2G079236_T01.CDS or GRMZM2G059381_T02.CDS or GRMZM5G861300_T01.CDS or GRMZM2G339336_T01.CDS

2. acyl-coenzyme A ligase d0 (rxn31929_d0), EC 6.2.1.3
   ATP + Palmitate + CoA <-> Palmitoyl-CoA + PPi + AMP + H+  (plastid_0)
   Genes: GRMZM2G118286_T01.CDS or GRMZM2G117064_T01.CDS

3. Palmitate CoA ligase AMP-forming r0 (rxn31932_r0), EC 6.2.1.3
   ATP + Palmitate + CoA <-> Palmitoyl-CoA + PPi + AMP + H+  (endoplasmic_Reticulum_0)
   Genes: GRMZM2G117064_T01.CDS or GRMZM2G079236_T02.CDS or GRMZM2G101875_T01.CDS or GRMZM2G118286_T01.CDS or GRMZM2G101875_T02.CDS or GRMZM5G840955_T01.CDS or GRMZM2G101875_T03.CDS or GRMZM2G079236_T01.CDS or GRMZM2G339336_T01.CDS

4. acyl-coenzyme A ligase x0 (rxn30377_x0), EC 6.2.1.3
   ATP + Palmitate + CoA -> Palmitoyl-CoA + PPi + AMP + H+  (peroxisome_0)
   Genes: GRMZM2G059381_T03.CDS or GRMZM2G176546_T01.CDS or GRMZM2G059381_T01.CDS or GRMZM2G059381_T02.CDS

5. Octanoyl-acyl-carrier protein malonyl-CoA C-acyltransferasedecarboxylating oxoacyl- and enoyl-reducing (rxn05325_c0), EC 2.3.1.86
   (2E)-Octenoyl-[acp] + NADH + H+ -> Octanoyl-ACP + NAD  (cytosol_0)
   Genes: GRMZM2G070422_T01.CDS or GRMZM2G070422_T03.CDS or GRMZM2G070422_T02.CDS or GRMZM2G125052_T01.CDS or GRMZM2G079256_T01.CDS

6. Octanoyl-acyl-carrier protein malonyl-acyl-carrier-protein C-acyltransferase decarboxylating (rxn05343_c0), EC 2.3.1.86
   Octanoyl-ACP + Malonyl-acyl-carrierprotein- -> ACP + 3-oxodecanoyl-acp + CO2  (cytosol_0)
   Genes: GRMZM2G124335_T02.CDS or GRMZM2G152105_T01.CDS or GRMZM2G072205_T02.CDS or GRMZM2G124335_T01.CDS or GRMZM2G124335_T04.CDS or GRMZM2G072205_T01.CDS or GRMZM2G124335_T05.CDS or GRMZM2G124335_T03.CDS or GRMZM2G152105_T02.CDS or GRMZM2G152105_T03.CDS

7. (3R)-3-Hydroxydecanoyl-[acyl-carrier-protein]:NADP+ oxidoreductase (rxn05338_c0), EC 2.3.1.86
   NADPH + 3-oxodecanoyl-acp + H+ -> (R)-3-Hydroxydecanoyl-[acyl-carrier protein] + NADP  (cytosol_0)
   Genes: GRMZM2G043602_T02.CDS or GRMZM2G043602_T03.CDS or GRMZM2G043602_T01.CDS or GRMZM2G099696_T02.CDS or GRMZM2G351023_T01.CDS or GRMZM2G099696_T01.CDS

8. Acyl-acyl-carrier-protein malonyl-acyl-carrier-protein C-acyltransferase decarboxylating (rxn05347_c0), EC 2.3.1.86
   Acetyl-ACP + Malonyl-acyl-carrierprotein- <-> ACP + Acetoacetyl-ACP + CO2  (cytosol_0)
   Genes: GRMZM2G124335_T02.CDS or GRMZM2G152105_T01.CDS or GRMZM2G072205_T02.CDS or GRMZM2G124335_T01.CDS or GRMZM2G124335_T04.CDS or GRMZM2G072205_T01.CDS or GRMZM2G124335_T05.CDS or GRMZM2G124335_T03.CDS or GRMZM2G152105_T02.CDS or GRMZM2G152105_T03.CDS

9. Malonyl-CoA acyl-carrier-protein S-malonyltransferase (rxn05465_c0), EC 2.3.1.86
   ACP + Malonyl-CoA + H+ <-> CoA + Malonyl-acyl-carrierprotein-  (cytosol_0)
   Genes: GRMZM2G053639_T01.CDS or GRMZM2G029543_T01.CDS or GRMZM2G029543_T02.CDS

10. dodecanoyl-acyl-carrier-protein malonyl-acyl-carrier-protein C-acyltransferase decarboxylating (rxn05345_c0), EC 2.3.1.86
   Dodecanoyl-ACP + Malonyl-acyl-carrierprotein- -> ACP + 3-oxotetradecanoyl-acp + CO2  (cytosol_0)
   Genes: GRMZM2G124335_T02.CDS or GRMZM2G152105_T01.CDS or GRMZM2G072205_T02.CDS or GRMZM2G124335_T01.CDS or GRMZM2G124335_T04.CDS or GRMZM2G072205_T01.CDS or GRMZM2G124335_T05.CDS or GRMZM2G124335_T03.CDS or GRMZM2G152105_T02.CDS or GRMZM2G152105_T03.CDS

11. 3R-3-Hydroxytetradecanoyl-acyl-carrier-protein NADP oxidoreductase (rxn05342_c0), EC 2.3.1.86
   HMA + NADP <-> NADPH + H+ + 3-oxotetradecanoyl-acp  (cytosol_0)
   Genes: GRMZM2G043602_T02.CDS or GRMZM2G043602_T03.CDS or GRMZM2G043602_T01.CDS or GRMZM2G099696_T02.CDS or GRMZM2G351023_T01.CDS or GRMZM2G099696_T01.CDS

12. butyryl-acyl-carrier protein malonyl-acyl-carrier-protein C-acyltransferase decarboxylating (rxn05346_c0), EC 2.3.1.86
   Butyryl-ACP + Malonyl-acyl-carrierprotein- -> ACP + 3-Oxohexanoyl-[acp] + CO2  (cytosol_0)
   Genes: GRMZM2G012863_T02.CDS or GRMZM2G135498_T01.CDS or GRMZM2G012863_T01.CDS

13. (3R)-3-Hydroxyhexanoyl-[acyl-carrier-protein]:NADP+ oxidoreductase (rxn05337_c0), EC 2.3.1.86
   D-3-Hydroxyhexanoyl-[acp] + NADP <-> NADPH + H+ + 3-Oxohexanoyl-[acp]  (cytosol_0)
   Genes: GRMZM2G043602_T02.CDS or GRMZM2G043602_T03.CDS or GRMZM2G043602_T01.CDS or GRMZM2G099696_T02.CDS or GRMZM2G351023_T01.CDS or GRMZM2G099696_T01.CDS

14. Decanoyl-acyl-carrier protein malonyl-acyl-carrier-protein C-acyltransferase decarboxylating (rxn05348_c0), EC 2.3.1.86
   Malonyl-acyl-carrierprotein- + Decanoyl-ACP -> 3-oxododecanoyl-acp + ACP + CO2  (cytosol_0)
   Genes: GRMZM2G124335_T02.CDS or GRMZM2G152105_T01.CDS or GRMZM2G072205_T02.CDS or GRMZM2G124335_T01.CDS or GRMZM2G124335_T04.CDS or GRMZM2G072205_T01.CDS or GRMZM2G124335_T05.CDS or GRMZM2G124335_T03.CDS or GRMZM2G152105_T02.CDS or GRMZM2G152105_T03.CDS

15. (3R)-3-Hydroxydodecanoyl-[acyl-carrier-protein]:NADP+ oxidoreductase (rxn05340_c0), EC 2.3.1.86
   D-3-Hydroxydodecanoyl-[acp] + NADP <-> NADPH + 3-oxododecanoyl-acp + H+  (cytosol_0)
   Genes: GRMZM2G043602_T02.CDS or GRMZM2G043602_T03.CDS or GRMZM2G043602_T01.CDS or GRMZM2G099696_T02.CDS or GRMZM2G351023_T01.CDS or GRMZM2G099696_T01.CDS

16. hexanoyl-acyl-carrier protein malonyl-acyl-carrier-protein C-acyltransferase decarboxylating (rxn05350_c0), EC 2.3.1.86
   Malonyl-acyl-carrierprotein- + Hexanoyl-ACP -> ACP + CO2 + 3-oxooctanoyl-acp  (cytosol_0)
   Genes: GRMZM2G124335_T02.CDS or GRMZM2G152105_T01.CDS or GRMZM2G072205_T02.CDS or GRMZM2G124335_T01.CDS or GRMZM2G124335_T04.CDS or GRMZM2G072205_T01.CDS or GRMZM2G124335_T05.CDS or GRMZM2G124335_T03.CDS or GRMZM2G152105_T02.CDS or GRMZM2G152105_T03.CDS

17. FabH (rxn08766_c0), EC 2.3.1.180
   Acetyl-CoA + Malonyl-acyl-carrierprotein- -> CO2 + CoA + Acetoacetyl-ACP  (cytosol_0)
   Genes: GRMZM2G022563_T01.CDS

18. fatty-acyl-ACP hydrolase (rxn08438_c0), EC 3.1.2.14
   H2O + Octanoyl-ACP -> ACP + octanoate + H+  (cytosol_0)
   Genes: unknown gene

19. trans oct-2-enoyl-acp reductase d0 (rxn25746_d0), EC 1.3.1.9
   (2E)-Octenoyl-[acp] + NADH + H+ -> Octanoyl-ACP + NAD  (plastid_0)
   Genes: GRMZM2G070422_T01.CDS or GRMZM2G070422_T03.CDS or GRMZM2G070422_T02.CDS or GRMZM2G125052_T01.CDS or GRMZM2G079256_T01.CDS

20. 3-oxoacyl-acyl-carrier-protein synthase III chloroplast / beta-ketoacyl-ACP synthase III / 3-ketoacyl-acyl carrier protein synthase III KAS III d0 (rxn31271_d0), EC 2.3.1.86
   Octanoyl-ACP + Malonyl-acyl-carrierprotein- -> ACP + 3-oxodecanoyl-acp + CO2  (plastid_0)
   Genes: GRMZM2G124335_T02.CDS or GRMZM2G152105_T01.CDS or GRMZM2G072205_T02.CDS or GRMZM2G124335_T01.CDS or GRMZM2G124335_T04.CDS or GRMZM2G072205_T01.CDS or GRMZM2G124335_T05.CDS or GRMZM2G124335_T03.CDS or GRMZM2G152105_T02.CDS or GRMZM2G152105_T03.CDS

21. 3-oxoacyl-acyl-carrier protein reductase chloroplast / 3-ketoacyl-acyl carrier protein reductase d0 (rxn31255_d0), EC 2.3.1.86
   NADPH + 3-oxodecanoyl-acp + H+ -> (R)-3-Hydroxydecanoyl-[acyl-carrier protein] + NADP  (plastid_0)
   Genes: GRMZM2G043602_T02.CDS or GRMZM2G043602_T03.CDS or GRMZM2G043602_T01.CDS or GRMZM2G099696_T02.CDS or GRMZM2G351023_T01.CDS or GRMZM2G099696_T01.CDS

22. 3-oxoacyl-acyl-carrier-protein synthase III chloroplast / beta-ketoacyl-ACP synthase III / 3-ketoacyl-acyl carrier protein synthase III KAS III d0 (rxn31252_d0), EC 2.3.1.86
   Acetyl-ACP + Malonyl-acyl-carrierprotein- <-> ACP + Acetoacetyl-ACP + CO2  (plastid_0)
   Genes: GRMZM2G124335_T02.CDS or GRMZM2G152105_T01.CDS or GRMZM2G072205_T02.CDS or GRMZM2G124335_T01.CDS or GRMZM2G124335_T04.CDS or GRMZM2G072205_T01.CDS or GRMZM2G124335_T05.CDS or GRMZM2G124335_T03.CDS or GRMZM2G152105_T02.CDS or GRMZM2G152105_T03.CDS

23. FabD (rxn27985_d0), EC 2.3.1.39
   ACP + Malonyl-CoA + H+ <-> CoA + Malonyl-acyl-carrierprotein-  (plastid_0)
   Genes: GRMZM2G053639_T01.CDS or GRMZM2G029543_T01.CDS or GRMZM2G029543_T02.CDS

24. 3-oxoacyl-acyl-carrier-protein synthase III chloroplast / beta-ketoacyl-ACP synthase III / 3-ketoacyl-acyl carrier protein synthase III KAS III d0 (rxn31259_d0), EC 2.3.1.86
   Dodecanoyl-ACP + Malonyl-acyl-carrierprotein- -> ACP + 3-oxotetradecanoyl-acp + CO2  (plastid_0)
   Genes: GRMZM2G124335_T02.CDS or GRMZM2G152105_T01.CDS or GRMZM2G072205_T02.CDS or GRMZM2G124335_T01.CDS or GRMZM2G124335_T04.CDS or GRMZM2G072205_T01.CDS or GRMZM2G124335_T05.CDS or GRMZM2G124335_T03.CDS or GRMZM2G152105_T02.CDS or GRMZM2G152105_T03.CDS

25. 3-oxo-meristoyl-acyl-carrier protein reductase d0 (rxn31258_d0), EC 1.1.1.100
   HMA + NADP <-> NADPH + H+ + 3-oxotetradecanoyl-acp  (plastid_0)
   Genes: GRMZM2G043602_T02.CDS or GRMZM2G043602_T03.CDS or GRMZM2G043602_T01.CDS or GRMZM2G099696_T02.CDS or GRMZM2G351023_T01.CDS or GRMZM2G099696_T01.CDS

26. 3-oxoacyl-acyl-carrier-protein synthase III chloroplast / beta-ketoacyl-ACP synthase III / 3-ketoacyl-acyl carrier protein synthase III KAS III d0 (rxn31268_d0), EC 2.3.1.86
   Butyryl-ACP + Malonyl-acyl-carrierprotein- -> ACP + 3-Oxohexanoyl-[acp] + CO2  (plastid_0)
   Genes: GRMZM2G012863_T02.CDS or GRMZM2G135498_T01.CDS or GRMZM2G012863_T01.CDS

27. 3-hydroxyhexanoyl-acyl-carrier protein reductase d0 (rxn31269_d0), EC 1.1.1.100
   D-3-Hydroxyhexanoyl-[acp] + NADP <-> NADPH + H+ + 3-Oxohexanoyl-[acp]  (plastid_0)
   Genes: GRMZM2G043602_T02.CDS or GRMZM2G043602_T03.CDS or GRMZM2G043602_T01.CDS or GRMZM2G099696_T02.CDS or GRMZM2G351023_T01.CDS or GRMZM2G099696_T01.CDS

28. 3-oxoacyl-acyl-carrier-protein synthase III chloroplast / beta-ketoacyl-ACP synthase III / 3-ketoacyl-acyl carrier protein synthase III KAS III d0 (rxn31273_d0), EC 2.3.1.86
   Malonyl-acyl-carrierprotein- + Decanoyl-ACP -> 3-oxododecanoyl-acp + ACP + CO2  (plastid_0)
   Genes: GRMZM2G124335_T02.CDS or GRMZM2G152105_T01.CDS or GRMZM2G072205_T02.CDS or GRMZM2G124335_T01.CDS or GRMZM2G124335_T04.CDS or GRMZM2G072205_T01.CDS or GRMZM2G124335_T05.CDS or GRMZM2G124335_T03.CDS or GRMZM2G152105_T02.CDS or GRMZM2G152105_T03.CDS

29. 3-oxo-dodecanoyl-acyl-carrier protein reductase d0 (rxn31274_d0), EC 1.1.1.100
   D-3-Hydroxydodecanoyl-[acp] + NADP <-> NADPH + 3-oxododecanoyl-acp + H+  (plastid_0)
   Genes: GRMZM2G043602_T02.CDS or GRMZM2G043602_T03.CDS or GRMZM2G043602_T01.CDS or GRMZM2G099696_T02.CDS or GRMZM2G351023_T01.CDS or GRMZM2G099696_T01.CDS

30. 3-oxoacyl-acyl-carrier-protein synthase III chloroplast / beta-ketoacyl-ACP synthase III / 3-ketoacyl-acyl carrier protein synthase III KAS III d0 (rxn31270_d0), EC 2.3.1.86
   Malonyl-acyl-carrierprotein- + Hexanoyl-ACP -> ACP + CO2 + 3-oxooctanoyl-acp  (plastid_0)
   Genes: GRMZM2G124335_T02.CDS or GRMZM2G152105_T01.CDS or GRMZM2G072205_T02.CDS or GRMZM2G124335_T01.CDS or GRMZM2G124335_T04.CDS or GRMZM2G072205_T01.CDS or GRMZM2G124335_T05.CDS or GRMZM2G124335_T03.CDS or GRMZM2G152105_T02.CDS or GRMZM2G152105_T03.CDS

31. FabH_d0 (rxn08766_d0), EC 2.3.1.180
   Acetyl-CoA + Malonyl-acyl-carrierprotein- -> CO2 + CoA + Acetoacetyl-ACP  (plastid_0)
   Genes: GRMZM2G022563_T01.CDS

32. fatty-acyl-ACP hydrolase n-C8 0 d0 (rxn34727_d0), EC 3.1.2.-, 3.1.2.14
   H2O + Octanoyl-ACP -> H+ + ACP + octanoate  (plastid_0)
   Genes: unknown gene

33. (3R)-3-Hydroxybutanoyl-[acyl-carrier-protein] hydro-lyase (rxn05330_c0), EC 2.3.1.86
   D-3-Hydroxyhexanoyl-[acp] <-> (2E)-Hexenoyl-[acp] + H2O  (cytosol_0)
   Genes: GRMZM2G055667_T01.CDS or GRMZM2G024482_T01.CDS or GRMZM2G024482_T03.CDS or GRMZM2G024482_T02.CDS

34. Hexanoyl-acyl-carrier protein malonyl-CoA C-acyltransferasedecarboxylating oxoacyl- and enoyl-reducing (rxn05326_c0), EC 2.3.1.86
   NADH + H+ + (2E)-Hexenoyl-[acp] -> NAD + Hexanoyl-ACP  (cytosol_0)
   Genes: GRMZM2G070422_T01.CDS or GRMZM2G070422_T03.CDS or GRMZM2G070422_T02.CDS or GRMZM2G125052_T01.CDS or GRMZM2G079256_T01.CDS

35. fatty-acid synthase d0 (rxn31322_d0), EC 2.3.1.86
   D-3-Hydroxyhexanoyl-[acp] <-> (2E)-Hexenoyl-[acp] + H2O  (plastid_0)
   Genes: GRMZM2G055667_T01.CDS or GRMZM2G024482_T01.CDS or GRMZM2G024482_T03.CDS or GRMZM2G024482_T02.CDS

36. trans hex-2-enoyl-acp-reductase d0 (rxn25745_d0), EC 1.3.1.9
   NADH + H+ + (2E)-Hexenoyl-[acp] -> NAD + Hexanoyl-ACP  (plastid_0)
   Genes: GRMZM2G070422_T01.CDS or GRMZM2G070422_T03.CDS or GRMZM2G070422_T02.CDS or GRMZM2G125052_T01.CDS or GRMZM2G079256_T01.CDS

37. (3R)-3-Hydroxybutanoyl-[acyl-carrier-protein] hydro-lyase (rxn05331_c0), EC 2.3.1.86
   D-3-Hydroxydodecanoyl-[acp] <-> H2O + (2E)-Dodecenoyl-[acp]  (cytosol_0)
   Genes: GRMZM2G055667_T01.CDS or GRMZM2G024482_T01.CDS or GRMZM2G024482_T03.CDS or GRMZM2G024482_T02.CDS

38. Dodecanoyl-acyl-carrier protein malonyl-CoA C-acyltransferasedecarboxylating oxoacyl- and enoyl-reducing (rxn05324_c0), EC 2.3.1.86
   NADH + H+ + (2E)-Dodecenoyl-[acp] -> Dodecanoyl-ACP + NAD  (cytosol_0)
   Genes: GRMZM2G070422_T01.CDS or GRMZM2G070422_T03.CDS or GRMZM2G070422_T02.CDS or GRMZM2G125052_T01.CDS or GRMZM2G079256_T01.CDS

39. fatty-acid synthase d0 (rxn31325_d0), EC 2.3.1.85
   D-3-Hydroxydodecanoyl-[acp] <-> H2O + (2E)-Dodecenoyl-[acp]  (plastid_0)
   Genes: GRMZM2G055667_T01.CDS or GRMZM2G024482_T01.CDS or GRMZM2G024482_T03.CDS or GRMZM2G024482_T02.CDS

40. trans dodec-2-enoyl-acp reductase d0 (rxn25749_d0), EC 1.3.1.9
   NADH + H+ + (2E)-Dodecenoyl-[acp] -> Dodecanoyl-ACP + NAD  (plastid_0)
   Genes: GRMZM2G070422_T01.CDS or GRMZM2G070422_T03.CDS or GRMZM2G070422_T02.CDS or GRMZM2G125052_T01.CDS or GRMZM2G079256_T01.CDS

41. (3R)-3-Hydroxypalmitoyl-[acyl-carrier-protein] hydro-lyase (rxn05335_c0), EC 2.3.1.86
   HMA <-> H2O + (2E)-Tetradecenoyl-[acp]  (cytosol_0)
   Genes: GRMZM2G055667_T01.CDS or GRMZM2G024482_T01.CDS or GRMZM2G024482_T03.CDS or GRMZM2G024482_T02.CDS

42. fatty-acid synthase d0 (rxn31326_d0), EC 2.3.1.85
   HMA <-> H2O + (2E)-Tetradecenoyl-[acp]  (plastid_0)
   Genes: GRMZM2G055667_T01.CDS or GRMZM2G024482_T01.CDS or GRMZM2G024482_T03.CDS or GRMZM2G024482_T02.CDS

43. 3-oxo-hexanoyl-[acyl-carrier protein] synthase (rxn25639_m0), EC 2.3.1.41
   Butyryl-ACP + Malonyl-acyl-carrierprotein- -> ACP + 3-Oxohexanoyl-[acp] + CO2  (mitochondria_0)
   Genes: GRMZM2G012863_T02.CDS or GRMZM2G135498_T01.CDS or GRMZM2G012863_T01.CDS

44. 3-hydroxyhexanoyl-acyl-carrier protein reductase m0 (rxn38483_m0), EC 1.1.1.100
   D-3-Hydroxyhexanoyl-[acp] + NADP <-> NADPH + 3-Oxohexanoyl-[acp] + H+  (mitochondria_0)
   Genes: GRMZM2G043602_T02.CDS or GRMZM2G043602_T03.CDS or GRMZM2G043602_T01.CDS or GRMZM2G099696_T02.CDS or GRMZM2G351023_T01.CDS or GRMZM2G099696_T01.CDS

45. rxn07579 (rxn07579_c0), EC 1.3.1.-
   H+ + NADH + (2E)-Octadecenoyl-[acp] -> Stearoyl-[acyl-carrier protein] + NAD  (cytosol_0)
   Genes: GRMZM2G070422_T01.CDS or GRMZM2G070422_T03.CDS or GRMZM2G070422_T02.CDS or GRMZM2G125052_T01.CDS or GRMZM2G079256_T01.CDS

46. fatty-acyl-ACP hydrolase (rxn09456_c0), EC 3.1.2.14
   Stearoyl-[acyl-carrier protein] + H2O -> ACP + ocdca + H+  (cytosol_0)
   Genes: GRMZM2G079308_T02.CDS or GRMZM2G079308_T01.CDS or GRMZM2G007489_T01.CDS or GRMZM5G829544_T01.CDS or GRMZM2G406603_T02.CDS or GRMZM2G406603_T01.CDS

47. trans-octadec-2-enoyl-acyl-carrier-protein reductase d0 (rxn25720_d0), EC 1.3.1.9
   H+ + NADH + (2E)-Octadecenoyl-[acp] -> Stearoyl-[acyl-carrier protein] + NAD  (plastid_0)
   Genes: GRMZM2G070422_T01.CDS or GRMZM2G070422_T03.CDS or GRMZM2G070422_T02.CDS or GRMZM2G125052_T01.CDS or GRMZM2G079256_T01.CDS

48. RXN-9548 (rxn34724_d0), EC 3.1.2.14
   Stearoyl-[acyl-carrier protein] + H2O -> ACP + ocdca + H+  (plastid_0)
   Genes: GRMZM2G079308_T02.CDS or GRMZM2G079308_T01.CDS or GRMZM2G007489_T01.CDS or GRMZM5G829544_T01.CDS or GRMZM2G406603_T02.CDS or GRMZM2G406603_T01.CDS

49. 3-hydroxyhexanoyl-acyl-carrier protein reductase n0 (rxn38484_n0), EC 1.1.1.100
   D-3-Hydroxyhexanoyl-[acp] + NADP <-> NADPH + 3-Oxohexanoyl-[acp] + H+  (nucleus_0)
   Genes: GRMZM2G043602_T02.CDS or GRMZM2G043602_T03.CDS or GRMZM2G043602_T01.CDS or GRMZM2G099696_T02.CDS or GRMZM2G351023_T01.CDS or GRMZM2G099696_T01.CDS

50. 3-oxo-dodecanoyl-acyl-carrier protein reductase m0 (rxn38488_m0), EC 1.1.1.100
   D-3-Hydroxydodecanoyl-[acp] + NADP <-> NADPH + H+ + 3-oxododecanoyl-acp  (mitochondria_0)
   Genes: GRMZM2G043602_T02.CDS or GRMZM2G043602_T03.CDS or GRMZM2G043602_T01.CDS or GRMZM2G099696_T02.CDS or GRMZM2G351023_T01.CDS or GRMZM2G099696_T01.CDS

51. 3-oxo-dodecanoyl-acyl-carrier protein reductase n0 (rxn38489_n0), EC 1.1.1.100
   D-3-Hydroxydodecanoyl-[acp] + NADP <-> NADPH + H+ + 3-oxododecanoyl-acp  (nucleus_0)
   Genes: GRMZM2G043602_T02.CDS or GRMZM2G043602_T03.CDS or GRMZM2G043602_T01.CDS or GRMZM2G099696_T02.CDS or GRMZM2G351023_T01.CDS or GRMZM2G099696_T01.CDS

52. 3-oxo-meristoyl-acyl-carrier protein reductase m0 (rxn38491_m0), EC 1.1.1.100
   NADP + HMA <-> NADPH + H+ + 3-oxotetradecanoyl-acp  (mitochondria_0)
   Genes: GRMZM2G043602_T02.CDS or GRMZM2G043602_T03.CDS or GRMZM2G043602_T01.CDS or GRMZM2G099696_T02.CDS or GRMZM2G351023_T01.CDS or GRMZM2G099696_T01.CDS

53. 3-oxo-meristoyl-acyl-carrier protein reductase n0 (rxn38492_n0), EC 1.1.1.100
   NADP + HMA <-> NADPH + H+ + 3-oxotetradecanoyl-acp  (nucleus_0)
   Genes: GRMZM2G043602_T02.CDS or GRMZM2G043602_T03.CDS or GRMZM2G043602_T01.CDS or GRMZM2G099696_T02.CDS or GRMZM2G351023_T01.CDS or GRMZM2G099696_T01.CDS

54. acetyl-CoA:[acyl-carrier-protein] S-acetyltransferase (rxn05349_c0), EC 2.3.1.86
   Acetyl-ACP + CoA -> Acetyl-CoA + ACP  (cytosol_0)
   Genes: unknown gene

55. Acetyl-CoA:carbon-dioxide ligase (ADP-forming) (rxn00533_c0), EC 6.4.1.2
   Acetyl-CoA + ATP + H2CO3 <-> ADP + Phosphate + Malonyl-CoA + H+  (cytosol_0)
   Genes: GRMZM2G377341_T02.CDS or GRMZM5G858094_T02.CDS or GRMZM2G377341_T01.CDS or GRMZM5G858094_T01.CDS or AC197672.3_FGT002.CDS

56. 3-oxoacyl-acyl-carrier-protein synthase III chloroplast / beta-ketoacyl-ACP synthase III / 3-ketoacyl-acyl carrier protein synthase III KAS III d0 (rxn31225_d0), EC 2.3.1.86
   Acetyl-ACP + CoA -> Acetyl-CoA + ACP  (plastid_0)
   Genes: unknown gene

57. acetyl coenzyme A carboxylase d0 (rxn27668_d0), EC 6.4.1.2
   Acetyl-CoA + ATP + H2CO3 <-> ADP + Phosphate + Malonyl-CoA + H+  (plastid_0)
   Genes: GRMZM2G377341_T02.CDS or GRMZM5G858094_T02.CDS or GRMZM2G377341_T01.CDS or GRMZM5G858094_T01.CDS or AC197672.3_FGT002.CDS

Genes: GRMZM2G377341_T02.CDS, GRMZM5G858094_T02.CDS, GRMZM2G377341_T01.CDS, GRMZM5G858094_T01.CDS, AC197672.3_FGT002.CDS, GRMZM2G117064_T01.CDS, GRMZM2G101875_T01.CDS, GRMZM2G118286_T01.CDS, GRMZM2G101875_T02.CDS, GRMZM2G059381_T03.CDS, GRMZM2G059381_T01.CDS, GRMZM2G176546_T01.CDS, GRMZM2G104847_T01.CDS, GRMZM2G152127_T01.CDS, GRMZM2G002614_T01.CDS, GRMZM2G079236_T02.CDS, GRMZM2G104847_T02.CDS, GRMZM5G840955_T01.CDS, GRMZM2G101875_T03.CDS, GRMZM2G079236_T01.CDS, GRMZM2G059381_T02.CDS, GRMZM5G861300_T01.CDS, GRMZM2G339336_T01.CDS, GRMZM2G070422_T01.CDS, GRMZM2G070422_T03.CDS, GRMZM2G070422_T02.CDS, GRMZM2G125052_T01.CDS, GRMZM2G079256_T01.CDS, GRMZM2G055667_T01.CDS, GRMZM2G024482_T01.CDS, GRMZM2G024482_T03.CDS, GRMZM2G024482_T02.CDS, GRMZM2G043602_T02.CDS, GRMZM2G043602_T03.CDS, GRMZM2G043602_T01.CDS, GRMZM2G099696_T02.CDS, GRMZM2G351023_T01.CDS, GRMZM2G099696_T01.CDS, GRMZM2G124335_T02.CDS, GRMZM2G152105_T01.CDS, GRMZM2G072205_T02.CDS, GRMZM2G124335_T01.CDS, GRMZM2G124335_T04.CDS, GRMZM2G072205_T01.CDS, GRMZM2G124335_T05.CDS, GRMZM2G124335_T03.CDS, GRMZM2G152105_T02.CDS, GRMZM2G152105_T03.CDS, GRMZM2G012863_T02.CDS, GRMZM2G135498_T01.CDS, GRMZM2G012863_T01.CDS, GRMZM2G053639_T01.CDS, GRMZM2G029543_T01.CDS, GRMZM2G029543_T02.CDS, GRMZM2G022563_T01.CDS, GRMZM2G079308_T02.CDS, GRMZM2G079308_T01.CDS, GRMZM2G007489_T01.CDS, GRMZM5G829544_T01.CDS, GRMZM2G406603_T02.CDS, GRMZM2G406603_T01.CDS